KBase model GCF_000022605.2: Alanine, aspartate and glutamate metabolism
Organism: Blattabacterium sp. (Blattella germanica) str. Bge
12 reactions and 7 genes.
The model file names no subsystems; reactions are grouped by the subsystem or pathway that their identifiers have in BiGG, VMH, KEGG or MetaCyc, so a group may be only a fragment of its pathway.

- H2O + NADP + 4-Oxobutanoate => NADPH + Succinate + 2 H+ in the cytosol. Succinate-semialdehyde:NADP+ oxidoreductase (EC 1.2.1.16, 1.2.1.79), encoded by BLBBGE_RS00575. KEGG R00714.
- H2O + NAD + 4-Oxobutanoate => NADH + Succinate + 2 H+ in the cytosol. Succinate-semialdehyde:NAD+ oxidoreductase (EC 1.2.1.16, 1.2.1.24), encoded by BLBBGE_RS00575. KEGG R00713.
- ATP + L-Aspartate + Citrulline <=> PPi + AMP + 2 H+ + L-Argininosuccinate in the cytosol. L-Citrulline:L-aspartate ligase (AMP-forming) (EC 6.3.4.5), encoded by BLBBGE_RS01535. KEGG R01954.
- L-Argininosuccinate <=> L-Arginine + Fumarate in the cytosol. 2-(Nomega-L-arginino)succinate arginine-lyase (fumarate-forming) (EC 4.3.2.1), encoded by BLBBGE_RS01790. KEGG R01086.
- CO2 + NH3 + L-Aspartate => H2O + 2 H+ + N-Carbamoyl-L-aspartate in the cytosol. N-Carbamoyl-L-aspartate amidohydrolase (EC 3.5.1.7), no gene assigned. KEGG R00484.
- ATP + NH3 + L-Aspartate => PPi + AMP + 2 H+ + L-Asparagine in the cytosol. L-Aspartate:ammonia ligase (AMP-forming) (EC 6.3.1.1, 6.3.5.4), no gene assigned. KEGG R00483.
- L-Glutamine + D-fructose-6-phosphate <=> L-Glutamate + D-Glucosamine phosphate in the cytosol. L-glutamine:D-fructose-6-phosphate isomerase (deaminating) (EC 2.6.1.16), encoded by BLBBGE_RS01415. KEGG R00768.
- H2O + NAD + L-Glutamate <=> NADH + NH3 + 2-Oxoglutarate + H+ in the cytosol. L-Glutamate:NAD+ oxidoreductase (deaminating) (EC 1.4.1.2, 1.4.1.3, 1.4.1.4), encoded by BLBBGE_RS00600. KEGG R00243.
- H2O + NADP + L-Glutamate <=> NADPH + NH3 + 2-Oxoglutarate + H+ in the cytosol. L-Glutamate:NADP+ oxidoreductase (deaminating) (EC 1.4.1.3, 1.4.1.4), encoded by BLBBGE_RS00600. KEGG R00248.
- 2-Oxoglutarate + L-Aspartate <=> L-Glutamate + Oxaloacetate in the cytosol. L-Aspartate:2-oxoglutarate aminotransferase (EC 2.6.1.1), encoded by BLBBGE_RS01680 and BLBBGE_RS01745. KEGG R00355.
- NAD + 2 L-Glutamate => NADH + 2-Oxoglutarate + L-Glutamine + H+ in the cytosol. L-glutamate:NAD+ oxidoreductase (transaminating) (EC 1.4.1.14), no gene assigned. KEGG R00093.
- NADH + L-Glutamate + H+ => 2 H2O + NAD + 1-Pyrroline-5-carboxylate in the cytosol. (S)-1-pyrroline-5-carboxylate:NAD+ oxidoreductase (EC 1.5.1.12), no gene assigned. KEGG R00707.

Genes: BLBBGE_RS00575, BLBBGE_RS01790, BLBBGE_RS01415, BLBBGE_RS00600, BLBBGE_RS01680, BLBBGE_RS01745, BLBBGE_RS01535